EMBL GEMs Methylovorus glucosetrophus SIP3 4: Murein Biosynthesis
Organism: Methylovorus glucosetrophus SIP3 4
12 reactions and 8 genes.
The model file names no subsystems; reactions are grouped by the subsystem or pathway that their identifiers have in BiGG, VMH, KEGG or MetaCyc, so a group may be only a fragment of its pathway.

- H2O + Two linked disacharide pentapeptide and tripeptide murein units (uncrosslinked, middle of chain) → D-Alanine + Two linked disacharide tetrapeptide and tripeptide murein units (uncrosslinked, middle of chain) in the periplasm. Murein D,D-carboxypeptidase (murein5p3p) (periplasm) (EC 3.4.16.4), encoded by WP_015831020.1 or WP_049757269.1.
- H2O + Two linked disacharide tetrapeptide and tripeptide murein units (uncrosslinked, middle of chain) → D-Alanine + Two linked disacharide tripeptide murein units (uncrosslinked, middle of chain) in the periplasm. Murein L,D-carboxypeptidase (murein4p3p) (periplasm) (EC 3.4.17.13), no gene assigned.
- 2 Undecaprenyl-diphospho-N-acetylmuramoyl-(N-acetylglucosamine)-L-ala-D-glu-meso-2,6-diaminopimeloyl-D-ala-D-ala [cytosol] → 2 H+ [cytosol] + 2 Undecaprenyl diphosphate [cytosol] + Two linked disacharide pentapeptide murein units (uncrosslinked, middle of chain) [periplasm]. Murein polymerizing transglycosylase, encoded by WP_013443218.1 or WP_015829843.1 or WP_015830986.1 or (WP_013443218.1 and WP_015829409.1) or (WP_015829409.1 and WP_015829843.1).
- Two linked disacharide pentapeptide murein units (uncrosslinked, middle of chain) → D-Alanine + Two disacharide linked murein units, pentapeptide crosslinked tetrapeptide (A2pm->D-ala) (middle of chain) in the periplasm. Murein crosslinking transpeptidase 1A:(A2pm->D-ala) (periplasm), encoded by WP_013443218.1 or WP_013443248.1 or WP_015829364.1.
- H2O + Two disacharide linked murein units, pentapeptide crosslinked tetrapeptide (A2pm->D-ala) (middle of chain) → D-Alanine + Two disacharide linked murein units, tetrapeptide corsslinked tetrapeptide (A2pm->D-ala) (middle of chain) in the periplasm. Murein D,D-carboxypeptidase (murein5px4p) (periplasm) (EC 3.4.16.4), encoded by WP_015831020.1 or WP_049757269.1.
- Two linked disacharide pentapeptide murein units (uncrosslinked, middle of chain) → D-Alanyl-D-alanine + Two disacharide linked murein units, pentapeptide corsslinked tripeptide (A2pm->A2pm) (middle of chain) in the periplasm. Murein crosslinking transpeptidase 1B:(A2pm->A2pm) (periplasm), encoded by WP_013443218.1.
- H2O + Two linked disacharide pentapeptide murein units (uncrosslinked, middle of chain) → D-Alanine + Two linked disacharide pentapeptide and tetrapeptide murein units (uncrosslinked, middle of chain) in the periplasm. Murein D,D-carboxypeptidase (murein5p5p) (periplasm) (EC 3.4.16.4), encoded by WP_015831020.1 or WP_049757269.1.
- H2O + Two linked disacharide pentapeptide and tetrapeptide murein units (uncrosslinked, middle of chain) → D-Alanine + Two linked disacharide tetrapeptide murein units (uncrosslinked, middle of chain) in the periplasm. Murein D,D-carboxypeptidase (murein5p4p) (periplasm) (EC 3.4.16.4), encoded by WP_015831020.1 or WP_049757269.1.
- H2O + Two linked disacharide tetrapeptide murein units (uncrosslinked, middle of chain) → D-Alanine + Two linked disacharide tetrapeptide and tripeptide murein units (uncrosslinked, middle of chain) in the periplasm. Murein L,D-carboxypeptidase (murein4p4p) (periplasm) (EC 3.4.17.13), no gene assigned.
- Undecaprenyl-diphospho-N-acetylmuramoyl-(N-acetylglucosamine)-L-ala-D-glu-meso-2,6-diaminopimeloyl-D-ala-D-ala [cytosol] + Two linked disacharide pentapeptide murein units (uncrosslinked, middle of chain) [periplasm] → H+ [cytosol] + Undecaprenyl diphosphate [cytosol] + Three linked disacharide pentapeptide murein units (uncrosslinked, middle of chain) [periplasm]. Murein polymerizing transglycosylase 2 (three linked units), encoded by WP_013443218.1 or WP_015829843.1 or WP_015830986.1 or (WP_013443218.1 and WP_015829409.1) or (WP_015829409.1 and WP_015829843.1).
- Three linked disacharide pentapeptide murein units (uncrosslinked, middle of chain) → 2 D-Alanine + Three disacharide linked murein units (pentapeptide crosslinked tetrapeptide (A2pm->D-ala) tetrapeptide corsslinked tetrapeptide (A2pm->D-ala)) (middle of chain) in the periplasm. Murein crosslinking transpeptidase 1A:(A2pm->D-ala) (periplasm), encoded by WP_013443218.1 or WP_013443248.1 or WP_015829364.1.
- H2O + Three disacharide linked murein units (pentapeptide crosslinked tetrapeptide (A2pm->D-ala) tetrapeptide corsslinked tetrapeptide (A2pm->D-ala)) (middle of chain) → D-Alanine + Three disacharide linked murein units (tetrapeptide crosslinked tetrapeptide (A2pm->D-ala) & tetrapeptide corsslinked tetrapeptide (A2pm->D-ala)) (middle of chain) in the periplasm. Murein D,D-carboxypeptidase (murein5px4px4p) (periplasm) (EC 3.4.16.4), encoded by WP_015831020.1 or WP_049757269.1.

Genes: WP_013443218.1, WP_013443248.1, WP_015829364.1, WP_015831020.1, WP_049757269.1, WP_015829843.1, WP_015830986.1, WP_015829409.1